De Novo Triacylglycerol Biosynthesis TG(20:1(11Z)/20:3(8Z,11Z,14Z)/22:1(13Z)) (SMP0076385, PW077401)

Organism: Bos taurus
Category: Metabolite Pathway / Metabolic
Propagated by homology from SMP0034477

Summary:
A triglyceride (TG, triacylglycerol, TAG, or triacylglyceride) is an ester derived from glycerol and three fatty acids. Triglycerides are the main constituents of body fat in humans and other animals, as well as vegetable fat. They are also present in the blood to enable the bidirectional transference of adipose fat and blood glucose from the liver, and are a major component of human skin oils (Wikipedia). De novo biosynthesis of triglycerides is also known as the phosphatidic acid pathway, and it is mainly associated with the liver and adipose tissue. All membrane-localized enzymes are coloured dark green in the image. First, dihydroxyacetone phosphate (or glycerone phosphate) from glycolysis is used by the cytosolic enzyme glycerol-3-phosphate dehydrogenase [NAD(+)] to synthesize sn-glycerol 3-phosphate. Second, the mitochondrial outer membrane enzyme glycerol-3-phosphate acyltransferase esterifies an acyl-group to the sn-1 position of sn-glycerol 3-phosphate to form 1-acyl-sn-glycerol 3-phosphate (lysophosphatidic acid or LPA). The next three steps are localized to the endoplasmic reticulum membrane. The enzyme 1-acyl-sn-glycerol-3-phosphate acyltransferase converts LPA into phosphatidic acid (1,2-diacyl-sn-glycerol 3-phosphate) by esterifying an acyl-group to the sn-2 position of the glycerol backbone. Next, magnesium-dependent phosphatidate phosphatase catalyzes the conversion of phosphatidic acid into diacylglycerol. Last, the enzyme diacylglycerol O-acyltransferase synthesizes triacylglycerol from diacylglycerol and a fatty acyl-CoA.

Reactions and transport:
1. NADH + Dihydroxyacetone phosphate + Hydrogen Ion => NAD + Glycerol 3-phosphate; catalysed by Glycerol-3-phosphate dehydrogenase [NAD(+)], cytoplasmic (GPD1)
2. Gondoyl-CoA + Glycerol 3-phosphate => Coenzyme A + LPA(20:1(11Z)/0:0); catalysed by Dihydroxyacetone phosphate acyltransferase (GNPAT)
3. Transport: LPA(20:1(11Z)/0:0) [Mitochondrial Outer Membrane] => LPA(20:1(11Z)/0:0) [Endoplasmic Reticulum Membrane]
4. LPA(20:1(11Z)/0:0) + Dihomo-gamma-Linolenoyl-CoA => Coenzyme A + PA(20:1(11Z)/20:3(8Z,11Z,14Z)); catalysed by 1-acyl-sn-glycerol-3-phosphate acyltransferase alpha (AGPAT1)
5. Water + PA(20:1(11Z)/20:3(8Z,11Z,14Z)) => DG(20:1(11Z)/20:3(8Z,11Z,14Z)/0:0) + Phosphate; catalysed by Lipin 1 (LPIN1)
6. DG(20:1(11Z)/20:3(8Z,11Z,14Z)/0:0) + Erucoyl-CoA => Coenzyme A + TG(20:1(11Z)/20:3(8Z,11Z,14Z)/22:1(13Z)); catalysed by Diacylglycerol O-acyltransferase 1 (DGAT1)

Linked pathways:
Glycolysis via Dihydroxyacetone phosphate

Proteins:
Glycerol-3-phosphate dehydrogenase [NAD(+)], cytoplasmic (GPD1, Q5EA88); Dihydroxyacetone phosphate acyltransferase (GNPAT, A4IF87); Lipin 1 (LPIN1, E1BPE8); Diacylglycerol O-acyltransferase 1 (DGAT1, Q8MK44); 1-acyl-sn-glycerol-3-phosphate acyltransferase alpha (AGPAT1, Q95JH2)

Metabolites:
Coenzyme A; DG(20:1(11Z)/20:3(8Z,11Z,14Z)/0:0); Dihomo-gamma-Linolenoyl-CoA; Dihydroxyacetone phosphate; Erucoyl-CoA; Glycerol 3-phosphate; Gondoyl-CoA; Hydrogen Ion; LPA(20:1(11Z)/0:0); NAD; NADH; PA(20:1(11Z)/20:3(8Z,11Z,14Z)); Phosphate; TG(20:1(11Z)/20:3(8Z,11Z,14Z)/22:1(13Z)); Water

References:
PMID 8944226, PMID 16305752, PMID 11860120, PMID 19393038, PMID 11827942, PMID 12077321